# Pentose phosphate pathway - Blattabacterium sp. (Nauphoeta cinerea)
KEGG pathway blu00030
Organism: Blattabacterium sp. (Nauphoeta cinerea) (Prokaryotes > Bacteria > Bacteroidota > Blattabacterium)
Projected from a reference pathway through KEGG orthologs, so not all of it need apply to this organism.
Class: Metabolism > Carbohydrate metabolism

## Pentose phosphate pathway, non-oxidative phase, fructose-6P => ribose-5P (module M00007, complete in this genome)
1) D-Fructose 6-phosphate + D-Glyceraldehyde 3-phosphate <=> D-Erythrose 4-phosphate + D-Xylulose 5-phosphate (R01067, EC 2.2.1.1). Catalysed by transketolase: K645_1886, K645_1891.
2) D-Erythrose 4-phosphate + D-Fructose 6-phosphate <=> Sedoheptulose 7-phosphate + D-Glyceraldehyde 3-phosphate. Sedoheptulose 7-phosphate + D-Glyceraldehyde 3-phosphate <=> D-Erythrose 4-phosphate + D-Fructose 6-phosphate (R08575, EC 2.2.1.2). Catalysed by transaldolase: K645_1026.
3) Sedoheptulose 7-phosphate + D-Glyceraldehyde 3-phosphate <=> D-Ribose 5-phosphate + D-Xylulose 5-phosphate (R01641, EC 2.2.1.1). Catalysed by transketolase: K645_1886, K645_1891.
4) D-Xylulose 5-phosphate <=> D-Ribulose 5-phosphate. D-Ribulose 5-phosphate <=> D-Xylulose 5-phosphate (R01529, EC 5.1.3.1). Catalysed by ribulose-phosphate 3-epimerase: K645_1611.
5) D-Ribulose 5-phosphate <=> D-Ribose 5-phosphate. D-Ribose 5-phosphate <=> D-Ribulose 5-phosphate (R01056, EC 5.3.1.6). Catalysed by ribose 5-phosphate isomerase B: K645_1391.

## Further reactions
  D-Fructose 1,6-bisphosphate <=> D-Glyceraldehyde 3-phosphate. D-Fructose 1,6-bisphosphate <=> Glycerone phosphate + D-Glyceraldehyde 3-phosphate (R01068, EC 4.1.2.13). Catalysed by fructose-bisphosphate aldolase, class II: K645_2246.
  D-Ribose 5-phosphate <=> 5-Phospho-alpha-D-ribose 1-diphosphate. ATP + D-Ribose 5-phosphate <=> AMP + 5-Phospho-alpha-D-ribose 1-diphosphate (R01049, EC 2.7.6.1). Catalysed by ribose-phosphate pyrophosphokinase: K645_2351.
  D-Fructose 1,6-bisphosphate => D-Fructose 6-phosphate. D-Fructose 1,6-bisphosphate + H2O <=> D-Fructose 6-phosphate + Orthophosphate (R00762, EC 3.1.3.11). Catalysed by fructose-1,6-bisphosphatase I: K645_2406.

## Modules complete in this genome
  PRPP biosynthesis, ribose-5P => PRPP (M00005)
  Pentose phosphate pathway, non-oxidative phase, fructose-6P => ribose-5P (M00007)
